# Cardiolipin Biosynthesis CL(14:0/18:1(9Z)/20:3(11Z,14Z,17Z)/16:1(9Z)) (PW202650)

Organism: Homo sapiens
Category: Metabolic

## Description
Cardiolipin (CL) is an important component of the inner mitochondrial membrane where it constitutes about 20% of the total lipid composition. It is essential for the optimal function of numerous enzymes that are involved in mitochondrial energy metabolism (Wikipedia). Cardiolipin biosynthesis occurs mainly in the mitochondria, but there also exists an alternative synthesis route for CDP-diacylglycerol that takes place in the endoplasmic reticulum. This second route may supplement this pathway. All membrane-localized enzymes are coloured dark green in the image. First, dihydroxyacetone phosphate (or glycerone phosphate) from glycolysis is used by the cytosolic enzyme glycerol-3-phosphate dehydrogenase [NAD(+)] to synthesize sn-glycerol 3-phosphate. Second, the mitochondrial outer membrane enzyme glycerol-3-phosphate acyltransferase esterifies an acyl-group to the sn-1 position of sn-glycerol 3-phosphate to form 1-acyl-sn-glycerol 3-phosphate (lysophosphatidic acid or LPA). Third, the enzyme 1-acyl-sn-glycerol-3-phosphate acyltransferase converts LPA into phosphatidic acid (PA or 1,2-diacyl-sn-glycerol 3-phosphate) by esterifying an acyl-group to the sn-2 position of the glycerol backbone. PA is then transferred to the inner mitochondrial membrane to continue cardiolipin synthesis. Fourth, magnesium-dependent phosphatidate cytidylyltransferase catalyzes the conversion of PA into CDP-diacylglycerol. Fifth, CDP-diacylglycerol--glycerol-3-phosphate 3-phosphatidyltransferase synthesizes phosphatidylglycerophosphate (PGP). Sixth, phosphatidylglycerophosphatase and protein-tyrosine phosphatase dephosphorylates PGP to form phosphatidylglycerol (PG). Last, cardiolipin synthase catalyzes the synthesis of cardiolipin by transferring a phosphatidyl group from a second CDP-diacylglycerol to PG. It requires a divalent metal cation cofactor.

## Reactions among these elements
1. Dihydroxyacetone phosphate + NADH => Glycerol 3-phosphate + NAD; enzyme: Glycerol-3-phosphate dehydrogenase [NAD(+)], cytoplasmic (GPD1)
2. CDP-DG(14:0/18:1(9Z)) + Glycerol 3-phosphate => PGP(14:0/18:1(9Z)) + Cytidine monophosphate; enzyme: CDP-diacylglycerol--glycerol-3-phosphate 3-phosphatidyltransferase, mitochondrial
3. Tetradecanoyl-CoA  + Glycerol 3-phosphate => Coenzyme A + LysoPA(14:0/0:0); enzyme: Glycerol-3-phosphate acyltransferase (GPAM), glycerol-3-phosphate acyltransferase
4. LysoPA(14:0/0:0) + Oleoyl-CoA => Coenzyme A + PA(14:0/18:1(9Z)); enzyme: 1-Acyl-sn-glycerol-3-phosphate acyltransferase epsilon

## Proteins
Glycerol-3-phosphate dehydrogenase [NAD(+)], cytoplasmic (GPD1, P21695); 1-Acyl-sn-glycerol-3-phosphate acyltransferase epsilon (AGPAT5, Q9NUQ2); Phosphatidate cytidylyltransferase 2 (CDS2, O95674); CDP-diacylglycerol--glycerol-3-phosphate 3-phosphatidyltransferase, mitochondrial (PGS1, Q32NB8); Phosphatidylglycerophosphatase and protein-tyrosine phosphatase 1 (PTPMT1, Q8WUK0); Cardiolipin synthase (CRLS1, Q9UJA2); Glycerol-3-phosphate acyltransferase

## Genes in the diagram
GPAM

## Metabolites
CDP-DG(14:0/18:1(9Z)); Coenzyme A; Cytidine monophosphate; Cytidine triphosphate; Dihydroxyacetone phosphate; Glycerol 3-phosphate; Hydrogen Ion; LysoPA(14:0/0:0); NAD; NADH; Oleoyl-CoA; PA(14:0/18:1(9Z)); PG(16:0/16:0); PGP(14:0/18:1(9Z)); Phosphate; Pyrophosphate; Tetradecanoyl-CoA ; Water

## References
PMID 16678169, PMID 21173190, PMID 22409430, PMID 18238778